Histidine metabolism in Achromobacter xylosoxidans
Subsystem of Achromobacter xylosoxidans GCA_900010105.1 (cristalzucsd/Achromobacter_xylosoxidans), a genome-scale metabolic model of Achromobacter xylosoxidans. It holds 14 reactions and 18 genes.
The model file names no subsystems; reactions are grouped by the subsystem or pathway that their identifiers have in BiGG, VMH, KEGG or MetaCyc, so a group may be only a fragment of its pathway.

1. Phosphoribosylpyrophosphate synthetase, EC 2.7.6.1
   Alpha-D-Ribose 5-phosphate + ATP <-> H+ + 5-Phospho-alpha-D-ribose 1-diphosphate + AMP  (cytoplasm)
   Genes: G_CUR79489__46__1

2. ATP phosphoribosyltransferase, EC 2.4.2.17
   ATP + 5-Phospho-alpha-D-ribose 1-diphosphate -> 1-(5-Phosphoribosyl)-ATP + Diphosphate  (cytoplasm)
   Genes: G_CUR77911__46__1 and G_CUR80195__46__1

3. Phosphoribosyl-ATP pyrophosphatase, EC 3.6.1.31
   1-(5-Phosphoribosyl)-ATP + H2O -> 1-(5-Phosphoribosyl)-AMP + H+ + Diphosphate  (cytoplasm)
   Genes: G_CUR77936__46__1

4. Phosphoribosyl-AMP cyclohydrolase, EC 3.5.4.19
   1-(5-Phosphoribosyl)-AMP + H2O -> 1-(5-Phosphoribosyl)-5-[(5-phosphoribosylamino)methylideneamino]imidazole-4-carboxamide  (cytoplasm)
   Genes: G_CUR77933__46__1

5. 1-(5-phosphoribosyl)-5-[(5-phosphoribosylamino)methylideneamino)imidazole-4-carboxamide isomerase, EC 5.3.1.16
   1-(5-Phosphoribosyl)-5-[(5-phosphoribosylamino)methylideneamino]imidazole-4-carboxamide <-> 5-[(5-phospho-1-deoxyribulos-1-ylamino)methylideneamino]-1-(5-phosphoribosyl)imidazole-4-carboxamide  (cytoplasm)
   Genes: G_CUR77927__46__1

6. Imidazole-glycerol-3-phosphate synthase, EC 4.1.3.-, 2.4.2.-
   L-Glutamine + 5-[(5-phospho-1-deoxyribulos-1-ylamino)methylideneamino]-1-(5-phosphoribosyl)imidazole-4-carboxamide -> H+ + 5-Amino-1-(5-Phospho-D-ribosyl)imidazole-4-carboxamide + D-erythro-1-(Imidazol-4-yl)glycerol 3-phosphate + L-Glutamate  (cytoplasm)
   Genes: G_CUR77923__46__1 and G_CUR77931__46__1

7. Imidazoleglycerol-phosphate dehydratase, EC 4.2.1.19
   D-erythro-1-(Imidazol-4-yl)glycerol 3-phosphate -> 3-(Imidazol-4-yl)-2-oxopropyl phosphate + H2O  (cytoplasm)
   Genes: G_CUR77919__46__1

8. Histidinol-phosphate transaminase, EC 2.6.1.9
   L-Glutamate + 3-(Imidazol-4-yl)-2-oxopropyl phosphate -> 2-Oxoglutarate + L-Histidinol phosphate  (cytoplasm)
   Genes: G_CUR77916__46__1 or G_CUR80190__46__1

9. Histidinol-phosphatase, EC 3.1.3.15
   L-Histidinol phosphate + H2O -> Phosphate + L-Histidinol  (cytoplasm)
   Genes: G_CUR76208__46__1 or G_CUR78485__46__1

10. Histidinol dehydrogenase, EC 1.1.1.23
   2 NAD+ + H2O + L-Histidinol -> 3 H+ + L-Histidine + 2 NADH  (cytoplasm)
   Genes: G_CUR77914__46__1

11. Histidase r, EC 4.3.1.3
   L-Histidine -> Ammonium + Urocanate  (cytoplasm)
   Genes: G_CUR77678__46__1

12. Urocanase, EC 4.2.1.49
   H2O + Urocanate -> 4-Imidazolone-5-propanoate  (cytoplasm)
   Genes: G_CUR77683__46__1

13. 4 Imidazolone 5 propanoate propionase
   H2O + 4-Imidazolone-5-propanoate -> N-Formimino-L-glutamate  (cytoplasm)
   Genes: G_CUR77676__46__1

14. N Formimino L glutamate formiminohydrolase
   H2O + N-Formimino-L-glutamate -> L-Glutamate + Formamide  (cytoplasm)
   Genes: G_CUR80726__46__1